Valine, leucine and isoleucine degradation in Aliivibrio salmonicida
Subsystem of Aliivibrio_salmonicida_A_A25_bc69_testmultiplegenomes (TheMEMOLab/SalmonMicrobialGenomeAtlas_SMGA), a genome-scale metabolic model of Aliivibrio salmonicida. It holds 4 reactions and 4 genes.
The model file names no subsystems; reactions are grouped by the subsystem or pathway that their identifiers have in BiGG, VMH, KEGG or MetaCyc, so a group may be only a fragment of its pathway.

- Acetyl-CoA + Propanoyl-CoA ⇌ Coenzyme A + 2-Methyl-3-acetoacetyl-CoA in the cytosol. acetyl CoA propanoyl CoA 2 C acetyltransferase (EC 2.3.1.16, 2.3.1.9), encoded by Aliivibrio_salmonicida_A_A25_bc69__testmultiplegenomes.RAST.CDS.2103 or Aliivibrio_salmonicida_A_A25_bc69__testmultiplegenomes.RAST.CDS.15.
- Nicotinamide adenine dinucleotide + (S)-3-Hydroxy-2-methylbutyryl-CoA ⇌ H+ + Nicotinamide adenine dinucleotide - reduced + 2-Methyl-3-acetoacetyl-CoA in the cytosol. 2S 3S 3 hydroxy 2 methylbutanoyl CoA NAD plus oxidoreductase (EC 1.1.1.178, 1.1.1.35), encoded by Aliivibrio_salmonicida_A_A25_bc69__testmultiplegenomes.RAST.CDS.2102 or Aliivibrio_salmonicida_A_A25_bc69__testmultiplegenomes.RAST.CDS.16.
- (S)-3-Hydroxy-2-methylbutyryl-CoA ⇌ H2O + Trans-2-Methylbut-2-enoyl-CoA in the cytosol. 2S 3S 3 Hydroxy 2 methylbutanoyl CoA hydro liase (EC 4.2.1.17), encoded by Aliivibrio_salmonicida_A_A25_bc69__testmultiplegenomes.RAST.CDS.16 or Aliivibrio_salmonicida_A_A25_bc69__testmultiplegenomes.RAST.CDS.2102.
- H2O + 2-Methylprop-2-enoyl-CoA ⇌ (S)-3-Hydroxyisobutyryl-CoA in the cytosol. S 3 Hydroxyisobutyryl CoA hydro lyase (EC 4.2.1.17), encoded by Aliivibrio_salmonicida_A_A25_bc69__testmultiplegenomes.RAST.CDS.2102 or Aliivibrio_salmonicida_A_A25_bc69__testmultiplegenomes.RAST.CDS.16.